A KEGG organism pathway
Organism: Prochlorococcus marinus subsp. marinus CCMP1375 (Prokaryotes > Bacteria > Cyanobacteriota > Prochlorococcus)
The steps and any description are KEGG's general ones. This genome's genes are matched to them by orthology.

Reactions:
Phenylpyruvate <=> L-Phenylalanine. L-Phenylalanine + 2-Oxoglutarate <=> Phenylpyruvate + L-Glutamate (R00694, EC 2.6.1.1, 2.6.1.9). Catalysed by aspartate aminotransferase: Pro_1018; histidinol-phosphate aminotransferase: hisC (Pro_0211).
Phenylpyruvate <=> 2-Hydroxy-3-phenylpropenoate (R01378, EC 5.3.2.1). Catalysed by phenylpyruvate tautomerase: Pro_1204.

This pathway is Phenylalanine metabolism - Prochlorococcus marinus subsp. marinus CCMP1375.
KEGG pathway pma00360
Class: Metabolism > Amino acid metabolism
